One subsystem of Path2Models BMID000000142553, a genome-scale metabolic model of Emticicia oligotrophica (strain DSM 17448 / GPTSA100-15): 3 reactions and 4 genes.
The model assigns no subsystems; reactions are grouped by the KEGG pathway of their KEGG reaction, so a group may be only a fragment of its pathway. Arrows are two-way because the pipeline did not curate directions.

1. 4-(2-Aminoethyl)-1,2-benzenediol:oxygen oxidoreductase(deaminating)(flavin-containing), EC 1.4.3.21, 1.4.3.4, 1.4.3.6, 1.4.9.2
   H2O + dopamine + dioxygen <=> 3,4-dihydroxyphenylacetaldehyde + NH4(+) + hydrogen peroxide  (intracellular)
   Genes: Emtol_1547

2. L-Tyrosine:oxygen oxidoreductase (deaminating), EC 1.4.3.2
   H(+) + H2O + dioxygen + L-tyrosine zwitterion <=> H(+) + NH4(+) + 3-(4-hydroxyphenyl)pyruvate + hydrogen peroxide  (intracellular)
   Genes: Emtol_2001 or Emtol_2518 or Emtol_3030

3. L-tyrosine:2-oxoglutarate aminotransferase, EC 2.6.1.1, 2.6.1.5, 2.6.1.57, 2.6.1.9
   2-oxoglutarate + L-tyrosine zwitterion <=> 3-(4-hydroxyphenyl)pyruvate + L-glutamate  (intracellular)
   Genes: Emtol_2001 or Emtol_2518 or Emtol_3030

Subsystem: Isoquinoline alkaloid biosynthesis